Organism: Mus musculus
Category: Metabolic

Description
A triglyceride (TG, triacylglycerol, TAG, or triacylglyceride) is an ester derived from glycerol and three fatty acids. Triglycerides are the main constituents of body fat in humans and other animals, as well as vegetable fat. They are also present in the blood to enable the bidirectional transference of adipose fat and blood glucose from the liver, and are a major component of human skin oils (Wikipedia). De novo biosynthesis of triglycerides is also known as the phosphatidic acid pathway, and it is mainly associated with the liver and adipose tissue. All membrane-localized enzymes are coloured dark green in the image. First, dihydroxyacetone phosphate (or glycerone phosphate) from glycolysis is used by the cytosolic enzyme glycerol-3-phosphate dehydrogenase [NAD(+)] to synthesize sn-glycerol 3-phosphate. Second, the mitochondrial outer membrane enzyme glycerol-3-phosphate acyltransferase esterifies an acyl-group to the sn-1 position of sn-glycerol 3-phosphate to form 1-acyl-sn-glycerol 3-phosphate (lysophosphatidic acid or LPA). The next three steps are localized to the endoplasmic reticulum membrane. The enzyme 1-acyl-sn-glycerol-3-phosphate acyltransferase converts LPA into phosphatidic acid (1,2-diacyl-sn-glycerol 3-phosphate) by esterifying an acyl-group to the sn-2 position of the glycerol backbone. Next, magnesium-dependent phosphatidate phosphatase catalyzes the conversion of phosphatidic acid into diacylglycerol. Last, the enzyme diacylglycerol O-acyltransferase synthesizes triacylglycerol from diacylglycerol and a fatty acyl-CoA.

Steps
1. NADH + Dihydroxyacetone phosphate + Hydrogen Ion => NAD + Glycerol 3-phosphate; enzyme: Glycerol-3-phosphate dehydrogenase [NAD(+)], cytoplasmic (Gpd1)
2. Pentadecanoyl-CoA + Glycerol 3-phosphate => Coenzyme A + LPA(15:0/0:0); enzyme: Glycerol-3-phosphate acyltransferase 1, mitochondrial (Gpam)
3. Transport: LPA(15:0/0:0) [Mitochondrial Outer Membrane] => LPA(15:0/0:0) [Endoplasmic Reticulum Membrane]
4. LPA(15:0/0:0) + Docosadienoyl-CoA => Coenzyme A + PA(15:0/22:2(13Z,16Z)); enzyme: 1-acyl-sn-glycerol-3-phosphate acyltransferase beta (Agpat2)
5. Water + PA(15:0/22:2(13Z,16Z)) => DG(15:0/22:2(13Z,16Z)/0:0) + Phosphate; enzyme: Phosphatidate phosphatase LPIN1 (Lpin1)
6. DG(15:0/22:2(13Z,16Z)/0:0) + Docosadienoyl-CoA => TG(15:0/22:2(13Z,16Z)/22:2(13Z,16Z)) + Coenzyme A; enzyme: Diacylglycerol O-acyltransferase 1 (Dgat1)

Linked pathways
Glycolysis via Dihydroxyacetone phosphate

Proteins
Diacylglycerol O-acyltransferase 1 (Dgat1, Q9Z2A7); Glycerol-3-phosphate acyltransferase 1, mitochondrial (Gpam, Q61586); Phosphatidate phosphatase LPIN1 (Lpin1, Q91ZP3); 1-acyl-sn-glycerol-3-phosphate acyltransferase beta (Agpat2, Q8K3K7); Glycerol-3-phosphate dehydrogenase [NAD(+)], cytoplasmic (Gpd1, P13707)

Metabolites
Coenzyme A; DG(15:0/22:2(13Z,16Z)/0:0); Dihydroxyacetone phosphate; Docosadienoyl-CoA; Glycerol 3-phosphate; Hydrogen Ion; LPA(15:0/0:0); NAD; NADH; PA(15:0/22:2(13Z,16Z)); Pentadecanoyl-CoA; Phosphate; TG(15:0/22:2(13Z,16Z)/22:2(13Z,16Z)); Water

Pathway: De Novo Triacylglycerol Biosynthesis TG(15:0/22:2(13Z,16Z)/22:2(13Z,16Z)) (SMP0065094, PW066104)